Nucleotide sugar metabolism in Escherichia coli O104 H4 str 11 03943
Subsystem of AGORA2 Escherichia coli O104 H4 str 11 03943, a genome-scale metabolic model of Escherichia coli O104 H4 str 11 03943, version 2.01. It holds 6 reactions and 11 genes.

1. GTP:alpha-D-glucose-1-phosphate guanylyltransferase
   D-Glucose 1-phosphate + GTP + proton → GDP-glucose + Diphosphate  (cytosol)
   Genes: WP_000011590.1 or BAE63_RS19850

2. CDP-3,6-dideoxy-D-glucose 2-epimerase
   CDP-3,6-dideoxy-D-glucose ⇌ CDP-3,6-dideoxy-D-mannose  (cytosol)
   Genes: BAE63_RS24240 or BAE63_RS07915

3. ADP:glucose-1-phosphate adenylyltransferase
   ADP + D-Glucose 1-phosphate + proton ⇌ ADP alpha-D-glucoside(2-) + hydrogenphosphate  (cytosol)
   Genes: WP_001090348.1

4. Glucose-1-Phosphate Thymidylyltransferase, EC 2.7.7.24
   dTTP + D-Glucose 1-phosphate + proton → dTDP-glucose(2-) + Diphosphate  (cytosol)
   Genes: BAE63_RS07930 or BAE63_RS16760

5. DTDPglucose 4, 6-Dehydratase, EC 4.2.1.46
   dTDP-glucose(2-) → dTDP-4-dehydro-6-deoxy-alpha-D-glucose(2-) + Water  (cytosol)
   Genes: WP_001226604.1 or BAE63_RS07925

6. ATP:D-ribose-5-phosphate 1-phosphotransferase
   ATP + alpha-D-Ribose 5-phosphate ⇌ ADP + proton + D-Ribose 1,5-bisphosphate  (cytosol)
   Genes: BAE63_RS09265 or WP_000068079.1

Genes: WP_000011590.1, BAE63_RS19850, BAE63_RS24240, BAE63_RS07915, WP_001090348.1, BAE63_RS07930, BAE63_RS16760, BAE63_RS09265, WP_000068079.1, WP_001226604.1, BAE63_RS07925